One subsystem of RA8 (SystemsBioinformatics/pub-data), a genome-scale metabolic model of Pseudomonas putida KT2440: 3 reactions and 7 genes.

- D-glucose-6-phosphate <=> beta-D-fructofuranose 6-phosphate in the system. phosphoglucose isomerase;glucose-6-phosphate isomerase;Glucose-6-phosphate isomerase;glucose 6-phosphate isomerase;phosphohexose isomerase (EC 5.3.1.9), encoded by PP_1808 or PP_4701.
- D-glucose-6-phosphate + NADP+ => 6-phospho D-glucono-1,5-lactone + NADPH + H+ in the system. glucose-6-phosphate dehydrogenase;glucose-6-phosphate 1-dehydrogenase;NADP+-dependent glucose-6-phosphate dehydrogenase (EC 1.1.1.49), encoded by PP_1022 or PP_4042 or PP_5351.
- 6-phospho D-glucono-1,5-lactone + H2O => D-gluconate 6-phosphate + H+ in the system. 6-phosphogluconolactonase (EC 3.1.1.31), encoded by PP_1023 or PP_2021.

Subsystem: formaldehyde oxidation I